2-Oxocarboxylic acid metabolism - Klebsiella oxytoca CAV1374
KEGG pathway koc01210
Organism: Klebsiella oxytoca CAV1374 (Prokaryotes > Bacteria > Enterobacteria > Klebsiella)
Genes are placed on KEGG's reference pathway by orthology. The organism may not use every step.
Class: Pathway map

2-Oxocarboxylic acids, also called 2-oxo acids and alpha-keto acids, are the most elementary set of metabolites that includes pyruvate (2-oxopropanoate), 2-oxobutanoate, oxaloacetate (2-oxosuccinate) and 2-oxoglutarate. This diagram illustrates the architecture of chain extension and modification reaction modules for 2-oxocarboxylic acids. The chain extension module RM001 is a tricarboxylic pathway where acetyl-CoA derived carbon is used to extend the chain length by one. The chain modification modules RM002 (including RM032) and RM033, together with a reductive amination step (RC00006 or RC00036), generate basic and branched-chain amino acids, respectively. The modification module RM030 is used in the biosynthesis of glucosinolates, a class of plant secondary metabolites, for conversion to oxime followed by addition of thio-glucose moiety. Furthermore, the chain extension from 2-oxoadipate to 2-oxosuberate is followed by coenzyme B biosynthesis in methonogenic archaea.

## Valine/isoleucine biosynthesis, pyruvate => valine / 2-oxobutanoate => isoleucine (module M00019, complete in this genome)
(1) Pyruvate => (S)-2-Acetolactate. (S)-2-Acetolactate + CO2 <=> 2 Pyruvate (R00226, EC 2.2.1.6). Catalysed by acetolactate synthase I/II/III large subunit: AB185_06330, AB185_07465, AB185_11495, AB185_19445, AB185_31575; acetolactate synthase I/III small subunit: AB185_07470, ilvH (AB185_31570); acetolactate synthase II small subunit: ilvM (AB185_06325).
(2) (S)-2-Acetolactate <=> 3-Hydroxy-3-methyl-2-oxobutanoic acid (R05071, EC 1.1.1.86). Catalysed by ketol-acid reductoisomerase: AB185_06300.
(3) 3-Hydroxy-3-methyl-2-oxobutanoic acid => (R)-2,3-Dihydroxy-3-methylbutanoate. (R)-2,3-Dihydroxy-3-methylbutanoate + NADP+ <=> 3-Hydroxy-3-methyl-2-oxobutanoic acid + NADPH + H+ (R04440, EC 1.1.1.86). Catalysed by ketol-acid reductoisomerase: AB185_06300.
  Alternative to steps 2-3: (S)-2-Acetolactate => (R)-2,3-Dihydroxy-3-methylbutanoate. (R)-2,3-Dihydroxy-3-methylbutanoate + NADP+ <=> (S)-2-Acetolactate + NADPH + H+ (R04439, EC 1.1.1.86). Catalysed by ketol-acid reductoisomerase: AB185_06300.
(4) (R)-2,3-Dihydroxy-3-methylbutanoate => 3-Methyl-2-oxobutanoic acid. (R)-2,3-Dihydroxy-3-methylbutanoate <=> 3-Methyl-2-oxobutanoic acid + H2O (R04441, EC 4.2.1.9). Catalysed by dihydroxy-acid dehydratase: AB185_06315.
(5) 3-Methyl-2-oxobutanoic acid <=> L-Valine. L-Valine + 2-Oxoglutarate <=> 3-Methyl-2-oxobutanoic acid + L-Glutamate (R01214, EC 2.6.1.42). Catalysed by branched-chain amino acid aminotransferase: AB185_06320.
(6) New starting compound: 2-Oxobutanoate => (S)-2-Aceto-2-hydroxybutanoate. Pyruvate + 2-Oxobutanoate <=> (S)-2-Aceto-2-hydroxybutanoate + CO2 (R08648, EC 2.2.1.6). Catalysed by acetolactate synthase I/II/III large subunit: AB185_06330, AB185_07465, AB185_11495, AB185_19445, AB185_31575; acetolactate synthase I/III small subunit: AB185_07470, ilvH; acetolactate synthase II small subunit: ilvM.
(7) (S)-2-Aceto-2-hydroxybutanoate <=> (R)-3-Hydroxy-3-methyl-2-oxopentanoate (R05069, EC 1.1.1.86). Catalysed by ketol-acid reductoisomerase: AB185_06300.
(8) (R)-3-Hydroxy-3-methyl-2-oxopentanoate => (R)-2,3-Dihydroxy-3-methylpentanoate. (R)-2,3-Dihydroxy-3-methylpentanoate + NADP+ <=> (R)-3-Hydroxy-3-methyl-2-oxopentanoate + NADPH + H+ (R05068, EC 1.1.1.86). Catalysed by ketol-acid reductoisomerase: AB185_06300.
(9) (R)-2,3-Dihydroxy-3-methylpentanoate => (S)-3-Methyl-2-oxopentanoic acid. (R)-2,3-Dihydroxy-3-methylpentanoate <=> (S)-3-Methyl-2-oxopentanoic acid + H2O (R05070, EC 4.2.1.9). Catalysed by dihydroxy-acid dehydratase: AB185_06315.
(10) (S)-3-Methyl-2-oxopentanoic acid <=> L-Isoleucine. L-Isoleucine + 2-Oxoglutarate <=> (S)-3-Methyl-2-oxopentanoic acid + L-Glutamate (R02199, EC 2.6.1.42). Catalysed by branched-chain amino acid aminotransferase: AB185_06320.

## Citrate cycle, first carbon oxidation, oxaloacetate => 2-oxoglutarate (module M00010, complete in this genome)
(1) Oxaloacetate + Acetyl-CoA => Citrate. Citrate + CoA <=> Acetyl-CoA + H2O + Oxaloacetate (R00351, EC 2.3.3.1). Catalysed by citrate synthase: gltA (AB185_16695), gltA (AB185_27580).
(2) Citrate => Isocitrate. Citrate <=> cis-Aconitate + H2O (R01325, EC 4.2.1.3). Catalysed by aconitate hydratase: AB185_23785; aconitate hydratase 2 / 2-methylisocitrate dehydratase: AB185_25560, AB185_31365. Then: Isocitrate <=> cis-Aconitate + H2O (R01900, EC 4.2.1.3). Catalysed by aconitate hydratase: AB185_23785; aconitate hydratase 2 / 2-methylisocitrate dehydratase: AB185_25560, AB185_31365. Alternatively: Citrate <=> Isocitrate (R01324, EC 4.2.1.3). Catalysed by aconitate hydratase: AB185_23785; aconitate hydratase 2 / 2-methylisocitrate dehydratase: AB185_25560, AB185_31365.
(3) Isocitrate => 2-Oxoglutarate. Isocitrate + NADP+ <=> Oxalosuccinate + NADPH + H+ (R01899, EC 1.1.1.42). Catalysed by isocitrate dehydrogenase: AB185_24580. Then: Oxalosuccinate <=> 2-Oxoglutarate + CO2 (R00268, EC 1.1.1.42). Catalysed by isocitrate dehydrogenase: AB185_24580. Alternatively: Isocitrate + NADP+ <=> 2-Oxoglutarate + CO2 + NADPH + H+ (R00267, EC 1.1.1.42). Catalysed by isocitrate dehydrogenase: AB185_24580.

## Ornithine biosynthesis, glutamate => ornithine (module M00028, complete in this genome)
(1) L-Glutamate => N-Acetyl-L-glutamate. Acetyl-CoA + L-Glutamate <=> CoA + N-Acetyl-L-glutamate (R00259, EC 2.3.1.1). Catalysed by amino-acid N-acetyltransferase: AB185_12390.
(2) N-Acetyl-L-glutamate => N-Acetyl-L-glutamate 5-phosphate. ATP + N-Acetyl-L-glutamate <=> ADP + N-Acetyl-L-glutamate 5-phosphate (R02649, EC 2.7.2.8). Catalysed by acetylglutamate kinase: AB185_06430.
(3) N-Acetyl-L-glutamate 5-phosphate => N-Acetyl-L-glutamate 5-semialdehyde. N-Acetyl-L-glutamate 5-semialdehyde + Orthophosphate + NADP+ <=> N-Acetyl-L-glutamate 5-phosphate + NADPH + H+ (R03443, EC 1.2.1.38). Catalysed by N-acetyl-gamma-glutamyl-phosphate reductase: AB185_06435.
(4) N-Acetyl-L-glutamate 5-semialdehyde => N-Acetylornithine. N-Acetylornithine + 2-Oxoglutarate <=> N-Acetyl-L-glutamate 5-semialdehyde + L-Glutamate (R02283, EC 2.6.1.11). Catalysed by acetylornithine/N-succinyldiaminopimelate aminotransferase: argD (AB185_09235).
(5) N-Acetylornithine => L-Ornithine. N-Acetylornithine + H2O <=> Acetate + L-Ornithine (R00669, EC 3.5.1.16). Catalysed by acetylornithine deacetylase: AB185_06440, AB185_21420.

## Leucine biosynthesis, 2-oxoisovalerate => 2-oxoisocaproate (module M00432, complete in this genome)
(1) 3-Methyl-2-oxobutanoic acid + Acetyl-CoA => alpha-Isopropylmalate. alpha-Isopropylmalate + CoA <=> Acetyl-CoA + 3-Methyl-2-oxobutanoic acid + H2O (R01213, EC 2.3.3.13). Catalysed by 2-isopropylmalate synthase: AB185_13475, AB185_31585.
(2) alpha-Isopropylmalate => (2R,3S)-3-Isopropylmalate. alpha-Isopropylmalate <=> 2-Isopropylmaleate + H2O (R03968, EC 4.2.1.33). Catalysed by 3-isopropylmalate/(R)-2-methylmalate dehydratase large subunit: AB185_31595; 3-isopropylmalate/(R)-2-methylmalate dehydratase small subunit: leuD (AB185_31600). Then: (2R,3S)-3-Isopropylmalate <=> 2-Isopropylmaleate + H2O (R04001, EC 4.2.1.33). Catalysed by 3-isopropylmalate/(R)-2-methylmalate dehydratase large subunit: AB185_31595; 3-isopropylmalate/(R)-2-methylmalate dehydratase small subunit: leuD.
(3) (2R,3S)-3-Isopropylmalate => 4-Methyl-2-oxopentanoate. (2R,3S)-3-Isopropylmalate + NAD+ <=> (2S)-2-Isopropyl-3-oxosuccinate + NADH + H+ (R04426, EC 1.1.1.85). Catalysed by 3-isopropylmalate dehydrogenase: AB185_31590. Then: 4-Methyl-2-oxopentanoate + CO2 <=> (2S)-2-Isopropyl-3-oxosuccinate (R01652). Non-enzymatic.

## Pyruvate oxidation, pyruvate => acetyl-CoA (module M00307, complete in this genome)
(1) Pyruvate + Thiamin diphosphate => 2-(alpha-Hydroxyethyl)thiamine diphosphate. Pyruvate + Thiamin diphosphate <=> 2-(alpha-Hydroxyethyl)thiamine diphosphate + CO2 (R00014, EC 1.2.4.1, 2.2.1.6). Catalysed by pyruvate dehydrogenase E1 component: aceE (AB185_31395); acetolactate synthase I/II/III large subunit: AB185_06330, AB185_07465, AB185_11495, AB185_19445, AB185_31575; acetolactate synthase I/III small subunit: AB185_07470, ilvH; acetolactate synthase II small subunit: ilvM.
(2) 2-(alpha-Hydroxyethyl)thiamine diphosphate + Enzyme N6-(lipoyl)lysine <=> [Dihydrolipoyllysine-residue acetyltransferase] S-acetyldihydrolipoyllysine + Thiamin diphosphate (R03270, EC 1.2.4.1). Catalysed by pyruvate dehydrogenase E1 component: aceE.
(3) [Dihydrolipoyllysine-residue acetyltransferase] S-acetyldihydrolipoyllysine => Acetyl-CoA + Enzyme N6-(dihydrolipoyl)lysine. Acetyl-CoA + Enzyme N6-(dihydrolipoyl)lysine <=> CoA + [Dihydrolipoyllysine-residue acetyltransferase] S-acetyldihydrolipoyllysine (R02569, EC 2.3.1.12). Catalysed by pyruvate dehydrogenase E2 component (dihydrolipoyllysine-residue acetyltransferase): AB185_22660, aceF (AB185_31390).
  Alternative to steps 1-3: Pyruvate => Acetyl-CoA. Pyruvate + CoA + NAD+ <=> Acetyl-CoA + CO2 + NADH + H+ (R00209, EC 1.2.1.104). Catalysed by pyruvate dehydrogenase E1 component: aceE; dihydrolipoyl dehydrogenase: AB185_22655, AB185_31385; pyruvate dehydrogenase E2 component (dihydrolipoyllysine-residue acetyltransferase): AB185_22660, aceF. Alternatively: 2 Reduced ferredoxin + Acetyl-CoA + CO2 + 2 H+ <=> 2 Oxidized ferredoxin + Pyruvate + CoA (R01196, EC 1.2.7.1). Catalysed by pyruvate-ferredoxin/flavodoxin oxidoreductase: AB185_17040, AB185_21245. Alternatively: Pyruvate + CoA + Oxidized flavodoxin <=> Acetyl-CoA + CO2 + Reduced flavodoxin (R10866, EC 1.2.8.1). Catalysed by pyruvate-ferredoxin/flavodoxin oxidoreductase: AB185_17040, AB185_21245.
(4) Enzyme N6-(dihydrolipoyl)lysine => Enzyme N6-(lipoyl)lysine. Enzyme N6-(dihydrolipoyl)lysine + NAD+ <=> Enzyme N6-(lipoyl)lysine + NADH + H+ (R07618, EC 1.8.1.4). Catalysed by dihydrolipoyl dehydrogenase: AB185_22655, AB185_31385.

## Ectoine biosynthesis, aspartate => ectoine (module M00033, partly present)
(1) L-Aspartate => 4-Phospho-L-aspartate. ATP + L-Aspartate <=> ADP + 4-Phospho-L-aspartate (R00480, EC 2.7.2.4). Catalysed by aspartate kinase: AB185_05405.
(2) 4-Phospho-L-aspartate => L-Aspartate 4-semialdehyde. L-Aspartate 4-semialdehyde + Orthophosphate + NADP+ <=> 4-Phospho-L-aspartate + NADPH + H+ (R02291, EC 1.2.1.11). Catalysed by aspartate-semialdehyde dehydrogenase: AB185_09025, AB185_21440.
(3) L-Aspartate 4-semialdehyde => L-2,4-Diaminobutanoate. L-Glutamate + L-Aspartate 4-semialdehyde <=> 2-Oxoglutarate + L-2,4-Diaminobutanoate (R06977, EC 2.6.1.76). Catalysed by diaminobutyrate-2-oxoglutarate transaminase: AB185_22525.
(4) L-2,4-Diaminobutanoate => N(gamma)-Acetyldiaminobutyrate. Reaction R06978. No gene is listed for this step.
(5) N(gamma)-Acetyldiaminobutyrate => Ectoine. Reaction R06979. No gene is listed for this step.

## Isoleucine biosynthesis, pyruvate => 2-oxobutanoate (module M00535, partly present)
(1) Pyruvate => (R)-2-Methylmalate. Reaction R07399. No gene is listed for this step.
(2) (R)-2-Methylmalate => 2-Methylmaleate. (R)-2-Methylmalate <=> 2-Methylmaleate + H2O (R03896, EC 4.2.1.35). Catalysed by 3-isopropylmalate/(R)-2-methylmalate dehydratase large subunit: AB185_31595; 3-isopropylmalate/(R)-2-methylmalate dehydratase small subunit: leuD.
(3) 2-Methylmaleate => D-erythro-3-Methylmalate. 2-Methylmaleate + H2O <=> D-erythro-3-Methylmalate (R03898, EC 4.2.1.35). Catalysed by 3-isopropylmalate/(R)-2-methylmalate dehydratase large subunit: AB185_31595; 3-isopropylmalate/(R)-2-methylmalate dehydratase small subunit: leuD.
(4) D-erythro-3-Methylmalate => 2-Oxobutanoate. 2-Oxobutanoate + CO2 + NADH + H+ <=> D-erythro-3-Methylmalate + NAD+ (R00994, EC 1.1.1.85). Catalysed by 3-isopropylmalate dehydrogenase: AB185_31590.

## Further reactions
  2-Oxoglutarate <=> L-Glutamate. L-Alanine + 2-Oxoglutarate <=> Pyruvate + L-Glutamate (R00258, EC 2.6.1.2). Catalysed by alanine-synthesizing transaminase: AB185_15710.
  Links 2-Oxoglutarate + L-Phenylalanine and L-Glutamate + Phenylpyruvate. L-Phenylalanine + 2-Oxoglutarate <=> Phenylpyruvate + L-Glutamate (R00694, EC 2.6.1.1). Catalysed by aspartate aminotransferase: AB185_25735; aspartate aminotransferase: AB185_26360.
  Links 2-Oxoglutarate + L-Tyrosine and L-Glutamate + 3-(4-Hydroxyphenyl)pyruvate. L-Tyrosine + 2-Oxoglutarate <=> 3-(4-Hydroxyphenyl)pyruvate + L-Glutamate (R00734, EC 2.6.1.1). Catalysed by aspartate aminotransferase: AB185_25735; aspartate aminotransferase: AB185_26360.
  2-Oxoglutarate => Succinyl-CoA. 2-Oxoglutarate + CoA + NAD+ <=> Succinyl-CoA + CO2 + NADH + H+ (R08549, EC 1.2.1.105). Catalysed by 2-oxoglutarate dehydrogenase E1 component: AB185_27555; dihydrolipoyl dehydrogenase: AB185_22655, AB185_31385; 2-oxoglutarate dehydrogenase E2 component (dihydrolipoamide succinyltransferase): AB185_27550.
  2-Oxoadipate => Glutaryl-CoA. 2-Oxoadipate + CoA + NAD+ <=> Glutaryl-CoA + CO2 + NADH + H+ (R01933, EC 1.2.1.-). Catalysed by dihydrolipoyl dehydrogenase: AB185_22655, AB185_31385; 2-oxoglutarate dehydrogenase E2 component (dihydrolipoamide succinyltransferase): AB185_27550.
  2-Oxoadipate <=> L-2-Aminoadipate. L-2-Aminoadipate + 2-Oxoglutarate <=> 2-Oxoadipate + L-Glutamate (R01939, EC 2.6.1.39). Catalysed by 2-aminoadipate transaminase: AB185_10960.
  (S)-2-Acetolactate => (R)-Acetoin. (S)-2-Acetolactate <=> (R)-Acetoin + CO2 (R02948, EC 4.1.1.5). Catalysed by acetolactate decarboxylase: AB185_19450.
  3-Methyl-2-oxobutanoic acid => 2-Methylpropanoyl-CoA. 3-Methyl-2-oxobutanoic acid + CoA + NAD+ <=> 2-Methylpropanoyl-CoA + CO2 + NADH + H+ (R01210, EC 1.2.1.25). Catalysed by dihydrolipoyl dehydrogenase: AB185_22655, AB185_31385.
  2-Oxobutanoate <=> (S)-2-Aminobutanoate. (S)-2-Aminobutanoate + 2-Oxoglutarate <=> 2-Oxobutanoate + L-Glutamate (R10991, EC 2.6.1.42). Catalysed by branched-chain amino acid aminotransferase: AB185_06320.
  (S)-3-Methyl-2-oxopentanoic acid => (S)-2-Methylbutanoyl-CoA. (S)-3-Methyl-2-oxopentanoic acid + CoA + NAD+ <=> (S)-2-Methylbutanoyl-CoA + CO2 + NADH + H+ (R03171, EC 1.2.1.25). Catalysed by dihydrolipoyl dehydrogenase: AB185_22655, AB185_31385.
  Oxaloacetate <=> L-Aspartate. L-Aspartate + 2-Oxoglutarate <=> Oxaloacetate + L-Glutamate (R00355, EC 2.6.1.1). Catalysed by aspartate aminotransferase: AB185_25735; aspartate aminotransferase: AB185_26360.
  alpha-Isopropylmalate => (2R,3S)-3-Isopropylmalate. (2R,3S)-3-Isopropylmalate <=> alpha-Isopropylmalate (R10170, EC 4.2.1.33). Catalysed by 3-isopropylmalate/(R)-2-methylmalate dehydratase large subunit: AB185_31595; 3-isopropylmalate/(R)-2-methylmalate dehydratase small subunit: leuD.
  (2R,3S)-3-Isopropylmalate => 4-Methyl-2-oxopentanoate. (2R,3S)-3-Isopropylmalate + NAD+ <=> 4-Methyl-2-oxopentanoate + CO2 + NADH + H+ (R10052, EC 1.1.1.85). Catalysed by 3-isopropylmalate dehydrogenase: AB185_31590.
  4-Methyl-2-oxopentanoate <=> L-Leucine. L-Leucine + 2-Oxoglutarate <=> 4-Methyl-2-oxopentanoate + L-Glutamate (R01090, EC 2.6.1.42). Catalysed by branched-chain amino acid aminotransferase: AB185_06320.
  4-Methyl-2-oxopentanoate => 3-Methylbutanoyl-CoA. 4-Methyl-2-oxopentanoate + CoA + NAD+ <=> 3-Methylbutanoyl-CoA + CO2 + NADH + H+ (R01651, EC 1.2.1.25). Catalysed by dihydrolipoyl dehydrogenase: AB185_22655, AB185_31385.
  L-Alanine <=> Pyruvate. L-Alanine + Glyoxylate <=> Pyruvate + Glycine (R00369, EC 2.6.1.-). Catalysed by 2-aminoadipate transaminase: AB185_10960.
  2-(2'-Methylthio)ethylmalic acid <=> 3-(2'-Methylthio)ethylmalic acid (R08620, EC 4.2.1.170). Catalysed by 3-isopropylmalate/(R)-2-methylmalate dehydratase large subunit: AB185_31595.
  Links 2-Oxo-5-methylthiopentanoic acid and Homomethionine. 2-Oxo-5-methylthiopentanoic acid + L-Amino acid <=> Homomethionine + 2-Oxo acid (R08622, EC 2.6.1.-). Catalysed by branched-chain amino acid aminotransferase: AB185_06320.
  2-(3'-Methylthio)propylmalic acid <=> 3-(3'-Methylthio)propylmalic acid (R08624, EC 4.2.1.170). Catalysed by 3-isopropylmalate/(R)-2-methylmalate dehydratase large subunit: AB185_31595.
  Links 2-Oxo-6-methylthiohexanoic acid and Dihomomethionine. 2-Oxo-6-methylthiohexanoic acid + L-Amino acid <=> Dihomomethionine + 2-Oxo acid (R08626, EC 2.6.1.-). Catalysed by branched-chain amino acid aminotransferase: AB185_06320.
  2-(4'-Methylthio)butylmalic acid <=> 3-(4'-Methylthio)butylmalic acid (R08628, EC 4.2.1.170). Catalysed by 3-isopropylmalate/(R)-2-methylmalate dehydratase large subunit: AB185_31595.
  2-(5'-Methylthio)pentylmalic acid <=> 3-(5'-Methylthio)pentylmalic acid (R08634, EC 4.2.1.170). Catalysed by 3-isopropylmalate/(R)-2-methylmalate dehydratase large subunit: AB185_31595.
  2-(6'-Methylthio)hexylmalic acid <=> 3-(6'-Methylthio)hexylmalic acid (R08641, EC 4.2.1.170). Catalysed by 3-isopropylmalate/(R)-2-methylmalate dehydratase large subunit: AB185_31595.
  2-(7'-Methylthio)heptylmalic acid <=> 3-(7'-Methylthio)heptylmalic acid (R08645, EC 4.2.1.170). Catalysed by 3-isopropylmalate/(R)-2-methylmalate dehydratase large subunit: AB185_31595.

## Modules complete in this genome
  Valine/isoleucine biosynthesis, pyruvate => valine / 2-oxobutanoate => isoleucine (M00019)
  Ornithine biosynthesis, glutamate => ornithine (M00028)
  Citrate cycle, first carbon oxidation, oxaloacetate => 2-oxoglutarate (M00010)
  Citrate cycle, second carbon oxidation, 2-oxoglutarate => oxaloacetate (M00011)
  Leucine biosynthesis, 2-oxoisovalerate => 2-oxoisocaproate (M00432)
  Pyruvate oxidation, pyruvate => acetyl-CoA (M00307)

## Related pathways
  Citrate cycle (TCA cycle); Arginine biosynthesis; Alanine, aspartate and glutamate metabolism; Glycine, serine and threonine metabolism; Cysteine and methionine metabolism; Valine, leucine and isoleucine biosynthesis; Lysine biosynthesis; Lysine degradation; Pyruvate metabolism; Propanoate metabolism; Methane metabolism
